Path2Models BMID000000140775: genome-scale metabolic model of Clostridium difficile (strain CD196)
Generated automatically from KEGG and MetaCyc with the SuBliMinaL Toolbox for the Path2Models project (PMID 24180668). The file also holds 1639 placeholder transport steps without genes, one for each metabolite, which are not listed.

The model has 1656 reactions, 3215 metabolites and 1329 genes. Metabolites by compartment: intracellular 1591, extracellular 1591, biomass 33.
The model assigns no subsystems; reactions are grouped by the KEGG pathway of their KEGG reaction, so a group may be only a fragment of its pathway. Arrows are two-way because the pipeline did not curate directions.

Subsystems (reactions, genes):
- Reactions with no subsystem: 663, 433
- Purine metabolism: 81, 107
- Pyrimidine metabolism: 73, 83
- Glycolysis / Gluconeogenesis: 45, 89
- Arginine and proline metabolism: 45, 64
- Porphyrin and chlorophyll metabolism: 44, 46
- Fatty acid biosynthesis: 43, 11
- Cysteine and methionine metabolism: 41, 53
- Amino sugar and nucleotide sugar metabolism: 37, 80
- Pyruvate metabolism: 33, 60
- Glycine, serine and threonine metabolism: 30, 44
- Butanoate metabolism: 30, 52
- Carbon fixation pathways in prokaryotes: 28, 73
- Methane metabolism: 27, 58
- Pentose phosphate pathway: 27, 48
- Starch and sucrose metabolism: 27, 46
- Alanine, aspartate and glutamate metabolism: 27, 56
- Nicotinate and nicotinamide metabolism: 27, 19
- Glyoxylate and dicarboxylate metabolism: 26, 32
- One carbon pool by folate: 26, 25
- Fructose and mannose metabolism: 24, 69
- Phenylalanine, tyrosine and tryptophan biosynthesis: 24, 33
- Aminoacyl-tRNA biosynthesis: 24, 53
- Folate biosynthesis: 23, 21
- Pantothenate and CoA biosynthesis: 22, 28
- Valine, leucine and isoleucine biosynthesis: 20, 14
- Carbon fixation in photosynthetic organisms: 18, 44
- Citrate cycle (TCA cycle): 18, 28
- Galactose metabolism: 18, 36
- Lysine biosynthesis: 18, 38
- Terpenoid backbone biosynthesis: 17, 26
- Peptidoglycan biosynthesis: 15, 22
- Glycerophospholipid metabolism: 15, 25
- Nitrogen metabolism: 14, 24
- Thiamine metabolism: 14, 15
- Valine, leucine and isoleucine degradation: 13, 21
- Glutathione metabolism: 13, 8
- Histidine metabolism: 12, 28
- Propanoate metabolism: 11, 22
- Glycerolipid metabolism: 11, 18
- Riboflavin metabolism: 11, 12
- Biotin metabolism: 11, 10
- Lysine degradation: 10, 15
- Pentose and glucuronate interconversions: 9, 23
- Ascorbate and aldarate metabolism: 9, 12
- beta-Alanine metabolism: 9, 11
- Cyanoamino acid metabolism: 9, 15
- Sulfur metabolism: 9, 12
- Selenocompound metabolism: 9, 19
- Vitamin B6 metabolism: 9, 3
- Fatty acid degradation: 8, 18
- Tryptophan metabolism: 8, 11
- Tyrosine metabolism: 8, 16
- Aminobenzoate degradation: 8, 8
- Biosynthesis of unsaturated fatty acids: 7, 5
- D-Glutamine and D-glutamate metabolism: 7, 23
- Phenylalanine metabolism: 7, 20
- Toluene degradation: 7, 2
- Benzoate degradation: 6, 13
- Phosphonate and phosphinate metabolism: 6, 10
- Streptomycin biosynthesis: 6, 11
- Steroid degradation: 6, 0
- Chloroalkane and chloroalkene degradation: 5, 4
- Taurine and hypotaurine metabolism: 4, 11
- C5-Branched dibasic acid metabolism: 4, 5
- Ubiquinone and other terpenoid-quinone biosynthesis: 4, 9
- Polyketide sugar unit biosynthesis: 4, 8
- alpha-Linolenic acid metabolism: 4, 2
- Fatty acid elongation: 3, 5
- Synthesis and degradation of ketone bodies: 3, 7
- Xylene degradation: 3, 4
- D-Alanine metabolism: 3, 11
- Polycyclic aromatic hydrocarbon degradation: 3, 1
- Biosynthesis of siderophore group nonribosomal peptides: 3, 3
- Glucosinolate biosynthesis: 3, 0
- D-Arginine and D-ornithine metabolism: 3, 2
- Novobiocin biosynthesis: 2, 9
- Isoquinoline alkaloid biosynthesis: 2, 7
- Tropane, piperidine and pyridine alkaloid biosynthesis: 2, 11
- Dioxin degradation: 2, 4
- Butirosin and neomycin biosynthesis: 2, 3
- Naphthalene degradation: 2, 3
- Lipoic acid metabolism: 2, 6
- Inositol phosphate metabolism: 1, 2
- Caprolactam degradation: 1, 2
- Biosynthesis of vancomycin group antibiotics: 1, 2
- Tetracycline biosynthesis: 1, 4
- Aflatoxin biosynthesis: 1, 4
- Arachidonic acid metabolism: 1, 1
- Zeatin biosynthesis: 1, 1
- Biosynthesis of ansamycins: 1, 4
- Geraniol degradation: 1, 1
- Limonene and pinene degradation: 1, 1
- Styrene degradation: 1, 1
- Nitrotoluene degradation: 1, 6
- Phenylpropanoid biosynthesis: 1, 0
- Chlorocyclohexane and chlorobenzene degradation: 1, 1
- Atrazine degradation: 1, 2

Biomass reaction BIOMASS_REACTION: glycine + L-tyrosine zwitterion + L-aspartate(1-) + L-lysinium(1+) + L-threonine zwitterion + L-isoleucine zwitterion + L-leucine zwitterion + L-valine zwitterion + L-argininium(1+) + L-asparagine zwitterion + glutamate(1-) + L-glutamine zwitterion + L-proline + L-histidine zwitterion + L-alanine zwitterion + L-serine + L-cysteine zwitterion + L-methionine zwitterion + L-phenylalanine + L-tryptophan zwitterion + AMP + GMP(3-) + CMP + UMP(2-) + dAMP + dGMP(2-) + dCMP(2-) + dTMP + glycogen + ATP => ADP + phosphate + biomass